Fructose and mannose metabolism in Bacteroides eggerthii (metagenomic species pangenome msp_0036)
Subsystem of Gut microbiome atlas model msp_0036, a genome-scale metabolic model of Bacteroides eggerthii (metagenomic species pangenome msp_0036). It holds 16 reactions.
The model file names no subsystems; reactions are grouped by the subsystem or pathway that their identifiers have in BiGG, VMH, KEGG or MetaCyc, so a group may be only a fragment of its pathway.

1. D-Glucitol:NAD+ 2-oxidoreductase, EC 1.1.1.14, 1.1.1.15
   NAD + Sorbitol ⇌ NADH + H+ + D-Fructose  (cytosol)

2. Protein-N(pai)-phosphohistidine:sugar N(pai)-phosphotransferase, EC 2.7.1.69
   H+ + D-Fructose + Protein N-pros-phosphohistidine → D-fructose-1-phosphate + Protein histidine  (cytosol)

3. D-Fructose 1-phosphate D-glyceraldehyde-3-phosphate-lyase, EC 4.1.2.13
   D-fructose-1-phosphate → Glycerone-phosphate + D-Glyceraldehyde  (cytosol)

4. L-Fuculose-1-phosphate lactaldehyde-lyase, EC 4.1.2.17
   L-Fuculose1-phosphate ⇌ Glycerone-phosphate + L-Lactaldehyde  (cytosol)

5. L-Rhamnulose-1-phosphate lactaldehyde-lyase, EC 4.1.2.19
   L-Rhamnulose 1-phosphate ⇌ Glycerone-phosphate + L-Lactaldehyde  (cytosol)

6. L-Rhamnose ketol-isomerase, EC 5.3.1.14
   L-Rhamnose ⇌ L-Rhamnulose  (cytosol)

7. ATP:L-rhamnulose 1-phosphotransferase, EC 2.7.1.5
   ATP + L-Rhamnulose ⇌ ADP + L-Rhamnulose 1-phosphate  (cytosol)

8. ATP:6-deoxy-L-galactose 1-phosphotransferase, EC 2.7.1.52
   ATP + L-Fucose ⇌ ADP + L-Fucose 1-phosphate  (cytosol)

9. L-Fucose ketol-isomerase, EC 5.3.1.25
   L-Fucose ⇌ L-Fuculose  (cytosol)

10. ATP:L-fuculose 1-phosphotransferase, EC 2.7.1.51
   ATP + L-Fuculose → ADP + L-Fuculose1-phosphate  (cytosol)

11. Protein-N(pai)-phosphohistidine:sugar N(pai)-phosphotransferase, EC 2.7.1.69
   H+ + D-Mannose + Protein N-pros-phosphohistidine → D-mannose-6-phosphate + Protein histidine  (cytosol)

12. D-Mannose 6-phosphate 1,6-phosphomutase, EC 5.4.2.8
   D-mannose-6-phosphate ⇌ D-Mannose1-phosphate  (cytosol)

13. GTP:alpha-D-mannose-1-phosphate guanylyltransferase, EC 2.7.7.13
   GTP + D-Mannose1-phosphate ⇌ PPi + GDP-mannose  (cytosol)

14. GDPmannose 4,6-hydro-lyase, EC 4.2.1.47
   GDP-mannose → H2O + GDP-4-dehydro-D-rhamnose  (cytosol)

15. GDP-L-fucose:NADP+ 4-oxidoreductase (3,5-epimerizing), EC 1.1.1.271
   NADPH + H+ + GDP-4-dehydro-D-rhamnose → NADP + GDP-L-fucose  (cytosol)

16. Protein-N(pai)-phosphohistidine:sugar N(pai)-phosphotransferase, EC 2.7.1.69
   H+ + D-Mannitol + Protein N-pros-phosphohistidine → D-mannitol-1-phosphate + Protein histidine  (cytosol)